Cardiolipin Biosynthesis CL(i-12:0/a-13:0/14:0/a-17:0) (SMP0350425)

Organism: Homo sapiens
Category: Metabolite Pathway / Metabolic

Description
Cardiolipin (CL) is an important component of the inner mitochondrial membrane where it constitutes about 20% of the total lipid composition. It is essential for the optimal function of numerous enzymes that are involved in mitochondrial energy metabolism (Wikipedia). Cardiolipin biosynthesis occurs mainly in the mitochondria, but there also exists an alternative synthesis route for CDP-diacylglycerol that takes place in the endoplasmic reticulum. This second route may supplement this pathway. All membrane-localized enzymes are coloured dark green in the image. First, dihydroxyacetone phosphate (or glycerone phosphate) from glycolysis is used by the cytosolic enzyme glycerol-3-phosphate dehydrogenase [NAD(+)] to synthesize sn-glycerol 3-phosphate. Second, the mitochondrial outer membrane enzyme glycerol-3-phosphate acyltransferase esterifies an acyl-group to the sn-1 position of sn-glycerol 3-phosphate to form 1-acyl-sn-glycerol 3-phosphate (lysophosphatidic acid or LPA). Third, the enzyme 1-acyl-sn-glycerol-3-phosphate acyltransferase converts LPA into phosphatidic acid (PA or 1,2-diacyl-sn-glycerol 3-phosphate) by esterifying an acyl-group to the sn-2 position of the glycerol backbone. PA is then transferred to the inner mitochondrial membrane to continue cardiolipin synthesis. Fourth, magnesium-dependent phosphatidate cytidylyltransferase catalyzes the conversion of PA into CDP-diacylglycerol. Fifth, CDP-diacylglycerol--glycerol-3-phosphate 3-phosphatidyltransferase synthesizes phosphatidylglycerophosphate (PGP). Sixth, phosphatidylglycerophosphatase and protein-tyrosine phosphatase dephosphorylates PGP to form phosphatidylglycerol (PG). Last, cardiolipin synthase catalyzes the synthesis of cardiolipin by transferring a phosphatidyl group from a second CDP-diacylglycerol to PG. It requires a divalent metal cation cofactor.

Reactions among these elements
1. Dihydroxyacetone phosphate + NADH => Glycerol 3-phosphate + NAD; catalysed by Glycerol-3-phosphate dehydrogenase [NAD(+)], cytoplasmic (GPD1)
2. Isododecanoyl-CoA + Glycerol 3-phosphate => Coenzyme A + LysoPA(i-12:0/0:0); catalysed by Glycerol-3-phosphate acyltransferase (GPAM)
3. LysoPA(i-12:0/0:0) + Anteisotridecanoyl-CoA => PA(i-12:0/a-13:0) + Coenzyme A; catalysed by 1-Acyl-sn-glycerol-3-phosphate acyltransferase epsilon (AGPAT5)
4. Cytidine triphosphate + PA(i-12:0/a-13:0) => Pyrophosphate + CDP-DG(i-12:0/a-13:0); catalysed by Phosphatidate cytidylyltransferase 2 (CDS2)
5. CDP-DG(i-12:0/a-13:0) + Glycerol 3-phosphate => PGP(i-12:0/a-13:0) + Cytidine monophosphate; catalysed by CDP-diacylglycerol--glycerol-3-phosphate 3-phosphatidyltransferase, mitochondrial (PGS1)

Proteins
Glycerol-3-phosphate dehydrogenase [NAD(+)], cytoplasmic (GPD1, P21695); 1-Acyl-sn-glycerol-3-phosphate acyltransferase epsilon (AGPAT5, Q9NUQ2); Phosphatidate cytidylyltransferase 2 (CDS2, O95674); CDP-diacylglycerol--glycerol-3-phosphate 3-phosphatidyltransferase, mitochondrial (PGS1, Q32NB8); Phosphatidylglycerophosphatase and protein-tyrosine phosphatase 1 (PTPMT1, Q8WUK0); Cardiolipin synthase (CRLS1, Q9UJA2); Glycerol-3-phosphate acyltransferase

Genes in the diagram
GPAM

Metabolites
Anteisotridecanoyl-CoA; CDP-DG(i-12:0/a-13:0); Coenzyme A; Cytidine monophosphate; Cytidine triphosphate; Dihydroxyacetone phosphate; Glycerol 3-phosphate; Hydrogen Ion; Isododecanoyl-CoA; LysoPA(i-12:0/0:0); NAD; NADH; PA(i-12:0/a-13:0); PG(16:0/16:0); PGP(i-12:0/a-13:0); Phosphate; Pyrophosphate; Water

References
PMID 16678169, PMID 21173190, PMID 22409430, PMID 16460752, PMID 24549054, PMID 7772607, PMID 14702039, PMID 17974005